Lactobacillus plantarum strain RI-012 (Tjmoutinho/Lactobacillus): Phenylalanine metabolism
Organism: Lactiplantibacillus plantarum
3 reactions and 4 genes.
The model file names no subsystems; reactions are grouped by the subsystem or pathway that their identifiers have in BiGG, VMH, KEGG or MetaCyc, so a group may be only a fragment of its pathway.

1. 2-phenylacetamide amidohydrolase, EC 3.5.1.4
   H2O + H+ + 2-Phenylacetamide ⇌ NH3 + PACT  (cytosol)
   Genes: 1590_._359_._peg_._1149

2. acetaldehyde:NAD+ oxidoreductase (CoA-acetylating), EC 1.2.1.10
   NAD + CoA + Acetaldehyde ⇌ NADH + Acetyl-CoA + H+  (cytosol)
   Genes: 1590_._359_._peg_._1902 or 1590_._359_._peg_._2008

3. L-Phenylalanine:2-oxoglutarate aminotransferase, EC 2.6.1.1, 2.6.1.5, 2.6.1.57
   2-Oxoglutarate + L-Phenylalanine ⇌ L-Glutamate + Phenylpyruvate  (cytosol)
   Genes: 1590_._359_._peg_._2927

Genes: 1590_._359_._peg_._1149, 1590_._359_._peg_._1902, 1590_._359_._peg_._2008, 1590_._359_._peg_._2927